AGORA2 Clostridioides difficile BI1: Vitamin B6 metabolism
Organism: Clostridioides difficile BI1
5 reactions and 3 genes.

- H2O + O-Phospho-4-hydroxy-L-threonine -> 4-Hydroxy-L-threonine + phosphate in the cytosol. 4-Hydroxy-L-threonine synthase (EC 4.2.3.1), encoded by CDBI1_10255. MetaNetX MNXR239.
- Glyceraldehyde 3-phosphate + L-glutamine + D-ribulose 5-phosphate(2-) -> L-glutamate + 3 H2O + H+ + phosphate + Pyridoxal 5-phosphate in the cytosol. Pyridoxine biosynthesis glutamine amidotransferase (EC 2.4.2.-), no gene assigned. MetaNetX MNXR79873.
- ATP + Pyridoxamine -> ADP + H+ + Pyridoxamine 5-phosphate in the cytosol. Pyridoxamine Kinase (EC 2.7.1.35), encoded by CDBI1_06220. Rhea 25107; KEGG R02493; MetaNetX MNXR103357.
- ATP + Pyridoxal -> ADP + H+ + Pyridoxal 5-phosphate in the cytosol. Pyridoxal Kinase (EC 2.7.1.35), encoded by 699034.5.1286_11.peg. Rhea 10227; KEGG R00174; MetaNetX MNXR103361.
- ATP + Pyridoxine -> ADP + H+ + Pyridoxine 5-phosphate in the cytosol. Pyridoxine Kinase (EC 2.7.1.35), encoded by CDBI1_06220. Rhea 25111; KEGG R01909; MetaNetX MNXR103362.